Folate biosynthesis in an organism or community that the file does not name
Subsystem of MEint4252 (joshamilton/Hamilton_acI_2017), a genome-scale metabolic model of an organism or community that the file does not name. It holds 11 reactions and 6 genes.
The model file names no subsystems; reactions are grouped by the subsystem or pathway that their identifiers have in BiGG, VMH, KEGG or MetaCyc, so a group may be only a fragment of its pathway.

reaction | equation | compartment | EC | gene rule | PMID
GTP 7,8-8,9-dihydrolase | GTP -> Formamidopyrimidine nucleoside triphosphate | cytosol | 3.5.4.16 | MEint4252_CDS_1465 | -
Formamidopyrimidine nucleoside triphosphate 7,8-8,9-dihydrolase | Formamidopyrimidine nucleoside triphosphate <-> Formate + 2,5-Diaminopyrimidine nucleoside triphosphate | cytosol | 3.5.4.16 | MEint4252_CDS_1465 | -
GTP 7,8-8,9-dihydrolase | 2,5-Diaminopyrimidine nucleoside triphosphate <-> 2,5-Diamino-6-(5'-triphosphoryl-3',4'-trihydroxy-2'-oxopentyl)- amino-4-oxopyrimidine | cytosol | 3.5.4.16 | MEint4252_CDS_1465 | -
2-Amino-4-hydroxy-6-(erythro-1,2,3-trihydroxypropyl) | 2,5-Diamino-6-(5'-triphosphoryl-3',4'-trihydroxy-2'-oxopentyl)- amino-4-oxopyrimidine -> 7,8-Dihydroneopterin 3'-triphosphate | cytosol | 3.5.4.16 | MEint4252_CDS_1465 | -
Tetrahydrofolate:L-glutamate gamma-ligase (ADP-forming) | L-Glutamate + Tetrahydrofolate -> THF-L-glutamate | cytosol | 6.3.2.17 | MEint4252_CDS_1741 and MEint4252_CDS_1741 | -
2-Amino-4-hydroxy-6-(D-erythro-1,2,3-trihydroxypropyl)-7,8- | Dihydroneopterin <-> Glycolaldehyde + 6-hydroxymethyl dihydropterin | cytosol | 4.1.2.25 | MEint4252_CDS_1463 | -
2-Amino-4-hydroxy-6-hydroxymethyl-7,8-dihydropteridine:4- | ABEE + 6-hydroxymethyl dihydropterin <-> Dihydropteroate | cytosol | 2.5.1.15 | MEint4252_CDS_1464 | -
7,8-dihydropteroate:L-glutamate ligase (ADP-forming) | L-Glutamate + Dihydropteroate -> Dihydrofolate | cytosol | 6.3.2.12, 6.3.2.17 | MEint4252_CDS_1741 and MEint4252_CDS_1741 | -
ATP:2-amino-4-hydroxy-6-hydroxymethyl-7,8-dihydropteridine | 6-hydroxymethyl dihydropterin <-> 2-Amino-4-hydroxy-6-hydroxymethyl-7-8-dihydropteridinediphosphate | cytosol | 2.7.6.3 | MEint4252_CDS_1462 | -
2-Amino-4-hydroxy-6-hydroxymethyl-7,8-dihydropteridine- | ABEE + 2-Amino-4-hydroxy-6-hydroxymethyl-7-8-dihydropteridinediphosphate -> Dihydropteroate | cytosol | 2.5.1.15 | MEint4252_CDS_1464 | -
chorismate:L-glutamine aminotransferase | Chorismate <-> ADC | cytosol | 2.6.1.85 | MEint4252_CDS_1995 or MEint4252_CDS_1995 | -